One subsystem of KBase model GCF_000816345.1, a genome-scale metabolic model of Campylobacter volucris LMG 24379: 19 reactions and 15 genes.
The model file names no subsystems; reactions are grouped by the subsystem or pathway that their identifiers have in BiGG, VMH, KEGG or MetaCyc, so a group may be only a fragment of its pathway.

- L-Glutamate [extracellular space] + Na+ [extracellular space] ⇌ L-Glutamate [cytosol] + Na+ [cytosol]. Na+/glutamate symport, encoded by CVOL_RS04475.
- Succinate [extracellular space] + 3 H+ [extracellular space] ⇌ Succinate [cytosol] + 3 H+ [cytosol]. Succintate transport via proton symport (3 H), encoded by CVOL_RS02500.
- H2O [cytosol] + ATP [cytosol] + L-Leucine [extracellular space] → ADP [cytosol] + Phosphate [cytosol] + H+ [cytosol] + L-Leucine [cytosol]. nonpolar-amino-acid-transporting ATPase (EC 3.6.3.22), encoded by CVOL_RS05450 or CVOL_RS05425 or CVOL_RS05440 or CVOL_RS05445 or CVOL_RS05435 or CVOL_RS05430.
- L-Arginine [extracellular space] + Ornithine [cytosol] ⇌ L-Arginine [cytosol] + Ornithine [extracellular space]. arginine/ornithine antiporter, encoded by CVOL_RS07400.
- H2O [cytosol] + ATP [cytosol] + L-Methionine [extracellular space] → ADP [cytosol] + Phosphate [cytosol] + L-Methionine [cytosol] + H+ [cytosol]. nonpolar-amino-acid-transporting ATPase (EC 3.6.3.22), encoded by CVOL_RS03195 and CVOL_RS03205.
- H2O [cytosol] + ATP [cytosol] + ethanesulfonate [extracellular space] → ADP [cytosol] + Phosphate [cytosol] + H+ [cytosol] + ethanesulfonate [cytosol]. ethanesulfonate transport via ABC system, encoded by CVOL_RS04440 and CVOL_RS04430 and CVOL_RS04435.
- H2O [cytosol] + ATP [cytosol] + Taurine [extracellular space] → ADP [cytosol] + Phosphate [cytosol] + H+ [cytosol] + Taurine [cytosol]. ATP phosphohydrolase (taurine-importing) (EC 3.6.3.36, 3.A.1.17.-), encoded by CVOL_RS04440 and CVOL_RS04430 and CVOL_RS04435.
- H2O [cytosol] + ATP [cytosol] + Spermidine [extracellular space] → ADP [cytosol] + Phosphate [cytosol] + H+ [cytosol] + Spermidine [cytosol]. spermidine transport via ABC system (EC 3.6.3.31), encoded by CVOL_RS07565.
- H2O [cytosol] + ATP [cytosol] + D-Methionine [extracellular space] → ADP [cytosol] + Phosphate [cytosol] + H+ [cytosol] + D-Methionine [cytosol]. D-methionine transport via ABC system (EC 7.4.2.j), encoded by CVOL_RS03195 and CVOL_RS03205.
- L-Aspartate [extracellular space] + 3 H+ [extracellular space] ⇌ L-Aspartate [cytosol] + 3 H+ [cytosol]. L-asparate transport via proton symport (3 H), encoded by CVOL_RS02500.
- H2O [cytosol] + ATP [cytosol] + Putrescine [extracellular space] → ADP [cytosol] + Phosphate [cytosol] + H+ [cytosol] + Putrescine [cytosol]. putrescine transport via ABC system (EC 3.6.3.31), encoded by CVOL_RS07565.
- H2O [cytosol] + ATP [cytosol] + Isethionate [extracellular space] → ADP [cytosol] + Phosphate [cytosol] + H+ [cytosol] + Isethionate [cytosol]. Isethionate transport via ABC system, encoded by CVOL_RS04440 and CVOL_RS04430 and CVOL_RS04435.
- H2O [cytosol] + ATP [cytosol] + butanesulfonate [extracellular space] → ADP [cytosol] + Phosphate [cytosol] + H+ [cytosol] + butanesulfonate [cytosol]. butanesulfonate transport via ABC system, encoded by CVOL_RS04440 and CVOL_RS04430 and CVOL_RS04435.
- H2O [cytosol] + ATP [cytosol] + Sulfoacetate [extracellular space] → ADP [cytosol] + Phosphate [cytosol] + H+ [cytosol] + Sulfoacetate [cytosol]. sulfoacetate transport via ABC system, encoded by CVOL_RS04440 and CVOL_RS04430 and CVOL_RS04435.
- H2O [cytosol] + ATP [cytosol] + L-Isoleucine [extracellular space] → ADP [cytosol] + Phosphate [cytosol] + H+ [cytosol] + L-Isoleucine [cytosol]. nonpolar-amino-acid-transporting ATPase (EC 3.6.3.22), encoded by CVOL_RS05450 or CVOL_RS05425 or CVOL_RS05440 or CVOL_RS05445 or CVOL_RS05435.
- H2O [cytosol] + ATP [cytosol] + methanesulfonate [extracellular space] → ADP [cytosol] + Phosphate [cytosol] + H+ [cytosol] + methanesulfonate [cytosol]. methanesulfonate transport via ABC system, encoded by CVOL_RS04440 and CVOL_RS04430 and CVOL_RS04435.
- H2O [cytosol] + ATP [cytosol] + L-Valine [extracellular space] → ADP [cytosol] + Phosphate [cytosol] + H+ [cytosol] + L-Valine [cytosol]. nonpolar-amino-acid-transporting ATPase (EC 3.6.3.22), encoded by CVOL_RS05450 or CVOL_RS05425 or CVOL_RS05440 or CVOL_RS05445 or CVOL_RS05435.
- Mn2+ [extracellular space] + H+ [extracellular space] → Mn2+ [cytosol] + H+ [cytosol]. manganese transport in via proton symport (EC 2.A.55.-.-), no gene assigned.
- D-Glucose [extracellular space] + Phosphoenolpyruvate [cytosol] → Pyruvate [cytosol] + D-glucose-6-phosphate [cytosol]. D-glucose transport via PEP:Pyr PTS, no gene assigned.

Subsystem: Transport, Inner Membrane